1262889.0 (lanl/friendlyNets): Exchange and demand reactions
Organism: Eubacterium sp. CAG:38
77 reactions.

Boundary reactions, extracellular space, both ways: H+; Fumarate; Succinate; Pb; Salicin; L-Proline; Na+; Cd2+; Cbl; GLUM; D-Fructose; L-Glutamate; Ca2+; Cu2+; D-Mannitol; Cys-Gly; NH3; hexanesulfonate; Maltose; K+; Glycerol; Phosphate; Zn2+; Sucrose; Melibiose; ethanesulfonate; Dulcose; Taurine; Spermidine; N-Acetyl-D-glucosamine; Gly-Cys; Ursin; Putrescine; XAN; Riboflavin; Sorbitol; D-Mannose; Fe2+; Isethionate; butanesulfonate; Formate; Sulfate; Co2+; Hg2+; L-Cysteate; D-Glucose; MOPS; TRHL; Sulfoacetate; Mg; H2S2O3; BIOT; Vitamin B12; methanesulfonate; Uracil; Calomide; Ala-Ala; H2O; fe3; O2; CO2.

Boundary reactions, cytosol, leaves the system: Biomass; glycogen(n-1); S-Adenosyl-4-methylthio-2-oxobutanoate.

Boundary reactions, extracellular space, enters the system: L-Lysine; Thiamin; Mn2+; Folate; GSH; TTP; CoA; 8-Amino-7-oxononanoate; Heme; Cl-; S-Adenosyl-L-methionine; 1,2-Diacyl-sn-glycerol dioctadecanoyl.

Boundary reactions, extracellular space, leaves the system: 7-8-Diaminononanoate.